One subsystem of Path2Models BMID000000141832, a genome-scale metabolic model of Leptospira interrogans serogroup Icterohaemorrhagiae serovar Lai (strain 56601): 18 reactions and 34 genes.
The model assigns no subsystems; reactions are grouped by the KEGG pathway of their KEGG reaction, so a group may be only a fragment of its pathway. Arrows are two-way because the pipeline did not curate directions.

reaction | equation | compartment | EC | gene rule | PMID
pyruvate:pyruvate acetaldehydetransferase (decarboxylating) | H(+) + 2 pyruvate <-> CO(2) + 2-acetyllactate | intracellular | 2.2.1.6, 4.1.3.18 | LA_0863 or LA_0864 or LA_2569 or LA_2570 or MetaCyc_GJBB_704_MONOMER or MetaCyc_GJBB_705_MONOMER or MetaCyc_GJBB_2096_MONOMER or MetaCyc_GJBB_2097_MONOMER | -
2,3-Dihydroxy-3-methylbutanoate:NADP+ oxidoreductase (isomerizing) | H(+) + 2-acetyllactate + NADPH <-> NADP(+) + 2,3-dihydroxy-3-methylbutanoate | intracellular | 1.1.1.86 | LA_4242 or MetaCyc_GJBB_3360_MONOMER | -
2,3-Dihydroxy-3-methylbutanoate hydro-lyase | 2,3-dihydroxy-3-methylbutanoate <-> H2O + 3-methyl-2-oxobutanoate | intracellular | 4.2.1.9 | LA_2959 or MetaCyc_GJBB_2393_MONOMER | -
L-Valine:2-oxoglutarate aminotransferase | 3-methyl-2-oxobutanoate + L-glutamate <-> L-valine zwitterion + 2-oxoglutarate | intracellular | 2.6.1.42, 2.6.1.6 | LA_4360 or LA_0171 or MetaCyc_GJBB_3456_MONOMER | -
5,10-Methylenetetrahydrofolate:3-methyl-2-oxobutanoate hydroxymethyltransferase | (6R)-5,10-methylenetetrahydrofolate + H2O + 3-methyl-2-oxobutanoate <-> (6S)-5,6,7,8-tetrahydrofolate + 2-dehydropantoate | intracellular | 2.1.2.11 | LA_3958 or MetaCyc_GJBB_3139_MONOMER | -
(R)-Pantoate:NADP+ 2-oxidoreductase | H(+) + NADPH + 2-dehydropantoate <-> NADP(+) + (R)-pantoate | intracellular | 1.1.1.169 | LA_2190 or LA_3613 or MetaCyc_GJBB_1780_MONOMER or MetaCyc_GJBB_2879_MONOMER | -
(R)-Pantoate:beta-alanine ligase (AMP-forming) | H(+) + diphosphate(3-) + AMP + (R)-pantothenate <-> beta-alanine zwitterion + ATP + (R)-pantoate | intracellular | 6.3.2.1 | LA_2514 or MetaCyc_GJBB_2054_MONOMER | -
L-aspartate 1-carboxy-lyase (beta-alanine-forming) | H(+) + L-aspartate(1-) <-> CO(2) + beta-alanine zwitterion | intracellular | 4.1.1.11, 4.1.1.15 | LA_1729 or MetaCyc_GJBB_1391_MONOMER | -
Pantothenate amidohydrolase | H2O + (R)-pantothenate <-> beta-alanine zwitterion + (R)-pantoate | intracellular | 3.5.1.22 | LA_2514 | -
N-[(R)-4'-Phosphopantothenoyl]-L-cysteine carboxy-lyase | H(+) + N-[(R)-4-phosphonatopantothenoyl]-L-cysteinate <-> CO(2) + D-pantetheine 4'-phosphate | intracellular | 4.1.1.36 | LA_3936 or MetaCyc_GJBB_3119_MONOMER | -
ATP:pantothenate 4'-phosphotransferase | H(+) + D-pantetheine 4'-phosphate + ADP <-> pantetheine + ATP | intracellular | 2.7.1.33, 2.7.1.34 | LA_0833 | -
ATP:pantetheine-4'-phosphate adenylyltransferase | H(+) + ATP + D-pantetheine 4'-phosphate <-> diphosphate(3-) + 3'-dephospho-CoA(2-) | intracellular | 2.7.7.3 | LA_4167 or MetaCyc_GJBB_3297_MONOMER | -
ATP:dephospho-CoA 3'-phosphotransferase | H(+) + CoA + ADP <-> ATP + 3'-dephospho-CoA(2-) | intracellular | 2.7.1.24 | LA_3863 or MetaCyc_GJBB_3063_MONOMER | -
Dephospho-CoA nucleotidohydrolase | H2O + 3'-dephospho-CoA(2-) <-> 2 H(+) + AMP + D-pantetheine 4'-phosphate | intracellular | 3.6.1.9 | LA_4167 | -
(R)-4'-Phosphopantothenate:L-cysteine ligase | (R)-4'-phosphopantothenate + L-cysteine zwitterion + CTP(3-) <-> H(+) + diphosphate(3-) + CMP + N-[(R)-4-phosphonatopantothenoyl]-L-cysteinate | intracellular | 6.3.2.5 | MetaCyc_GJBB_3119_MONOMER | -
ATP:pantothenate 4'-phosphotransferase | H(+) + N-[(R)-4-phosphonatopantothenoyl]-L-cysteinate + ADP <-> ATP + N-[(R)-pantothenoyl]-L-cysteinate | intracellular | 2.7.1.33 | LA_0833 | -
CoA:apo-[acyl-carrier-protein] pantetheinephosphotransferase | CoA + apo-[acyl-carrier protein] <-> adenosine 3',5'-bisphosphate + holo-[acyl-carrier protein] | intracellular | 2.7.8.-, 2.7.8.7 | LA_3302 | -
ATP:pantothenate 4'-phosphotransferase | H(+) + (R)-4'-phosphopantothenate + ADP <-> ATP + (R)-pantothenate | intracellular | 2.7.1.33 | LA_0833 or MetaCyc_GJBB_679_MONOMER | -

Subsystem: Pantothenate and CoA biosynthesis